One subsystem of EMBL GEMs Bittarella massiliensis GD6, a genome-scale metabolic model of Bittarella massiliensis GD6: 70 reactions and 19 genes.
The model file names no subsystems; reactions are grouped by the subsystem or pathway that their identifiers have in BiGG, VMH, KEGG or MetaCyc, so a group may be only a fragment of its pathway.

1. 1,2 diacylglycerol transport via flipping (periplasm to cytoplasm, n-C12:0)
   1,2-Diacyl-sn-glycerol (didodecanoyl, n-C12:0) [periplasm] -> 1,2-Diacyl-sn-glycerol (didodecanoyl, n-C12:0) [cytosol]

2. 1,2 diacylglycerol transport via flipping (periplasm to cytoplasm, n-C18:0)
   1,2-Diacyl-sn-glycerol (dioctadecanoyl, n-C18:0) [periplasm] -> 1,2-Diacyl-sn-glycerol (dioctadecanoyl, n-C18:0) [cytosol]

3. 1,4-alpha-D-glucan transport via ABC system (periplasm)
   ATP [cytosol] + H2O [cytosol] + 1,4-alpha-D-glucan [periplasm] -> 1,4-alpha-D-glucan [cytosol] + ADP [cytosol] + H+ [cytosol] + Phosphate [cytosol]

4. 2-Acyl-sn-glycero-3-phosphoethanolamine (n-C12:0) transporter via facilitated diffusion (periplasm)
   2-Acyl-sn-glycero-3-phosphoethanolamine (n-C12:0) [periplasm] -> 2-Acyl-sn-glycero-3-phosphoethanolamine (n-C12:0) [cytosol]

5. 2-Acyl-sn-glycero-3-phosphoethanolamine (n-C14:0) transporter via facilitated diffusion (periplasm)
   2-Acyl-sn-glycero-3-phosphoethanolamine (n-C14:0) [periplasm] -> 2-Acyl-sn-glycero-3-phosphoethanolamine (n-C14:0) [cytosol]

6. 2-Acyl-sn-glycero-3-phosphoethanolamine (n-C16:0) transporter via facilitated diffusion (periplasm)
   2-Acyl-sn-glycero-3-phosphoethanolamine (n-C16:0) [periplasm] -> 2-Acyl-sn-glycero-3-phosphoethanolamine (n-C16:0) [cytosol]

7. 2-Acyl-sn-glycero-3-phosphoethanolamine (n-C16:1) transporter via facilitated diffusion (periplasm)
   2-Acyl-sn-glycero-3-phosphoethanolamine (n-C16:1) [periplasm] -> 2-Acyl-sn-glycero-3-phosphoethanolamine (n-C16:1) [cytosol]

8. 2-Acyl-sn-glycero-3-phosphoethanolamine (n-C18:0) transporter via facilitated diffusion (periplasm)
   2-Acyl-sn-glycero-3-phosphoethanolamine (n-C18:0) [periplasm] -> 2-Acyl-sn-glycero-3-phosphoethanolamine (n-C18:0) [cytosol]

9. 2-Acyl-sn-glycero-3-phosphoethanolamine (n-C18:1) transporter via facilitated diffusion (periplasm)
   2-Acyl-sn-glycero-3-phosphoethanolamine (n-C18:1) [periplasm] -> 2-Acyl-sn-glycero-3-phosphoethanolamine (n-C18:1) [cytosol]

10. 2-Acyl-sn-glycero-3-phosphoglycerol (n-C14:1) transporter via facilitated diffusion (periplasm)
   2-Acyl-sn-glycero-3-phosphoglycerol (n-C14:1) [periplasm] -> 2-Acyl-sn-glycero-3-phosphoglycerol (n-C14:1) [cytosol]

11. 2-Acyl-sn-glycero-3-phosphoglycerol (n-C16:1) transporter via facilitated diffusion (periplasm)
   2-Acyl-sn-glycero-3-phosphoglycerol (n-C16:1) [periplasm] -> 2-Acyl-sn-glycero-3-phosphoglycerol (n-C16:1) [cytosol]

12. 4-hydroxy-L-threonine transport
   H+ [periplasm] + 4-Hydroxy-L-threonine [periplasm] <-> 4-Hydroxy-L-threonine [cytosol] + H+ [cytosol]

13. L-alanine transport in via sodium symport (periplasm)
   L-Alanine [periplasm] + Sodium [periplasm] -> L-Alanine [cytosol] + Sodium [cytosol]
   Genes: WP_059003353.1 or WP_059004624.1

14. Cellobiose transport via PEPPyr PTS
   Phosphoenolpyruvate [cytosol] + Cellobiose [extracellular space] -> Pyruvate [cytosol] + 6pgg c [cytosol]

15. D-arabinose transport via proton antiport (periplasm)
   H+ [periplasm] + D Arabinose [cytosol] -> H+ [cytosol] + D Arabinose [periplasm]
   Genes: WP_021657969.1

16. D-serine transport in via proton symport (periplasm)
   H+ [periplasm] + D-Serine [periplasm] -> H+ [cytosol] + D-Serine [cytosol]

17. Iron (II) transport via ABC system (GTP) (periplasm)
   GTP [cytosol] + H2O [cytosol] + Fe2+ [periplasm] -> Fe2+ [cytosol] + GDP [cytosol] + H+ [cytosol] + Phosphate [cytosol]
   Genes: WP_075109685.1

18. Iron (III) transport via ABC system (GTP) (periplasm)
   GTP [cytosol] + H2O [cytosol] + Fe3+ [periplasm] -> Fe3+ [cytosol] + GDP [cytosol] + H+ [cytosol] + Phosphate [cytosol]
   Genes: WP_075109685.1

19. Enterochelin transport2 via ABC system periplasm
   ATP [cytosol] + Enterochelin [cytosol] + H2O [cytosol] -> ADP [cytosol] + H+ [cytosol] + Phosphate [cytosol] + Enterochelin [periplasm]
   Genes: WP_059005177.1

20. D-glucuronate transport via proton symport, reversible (periplasm)
   D-Glucuronate [periplasm] + H+ [periplasm] <-> D-Glucuronate [cytosol] + H+ [cytosol]
   Genes: WP_059005028.1

21. L-glutamate transport via proton symport, reversible (periplasm)
   L-Glutamate [periplasm] + H+ [periplasm] <-> L-Glutamate [cytosol] + H+ [cytosol]

22. 4-aminobutyrate/glutamate antiport (periplasm)
   4-Aminobutanoate [cytosol] + L-Glutamate [periplasm] <-> L-Glutamate [cytosol] + 4-Aminobutanoate [periplasm]

23. 4-aminobutyrate transport in via proton symport (periplasm)
   4-Aminobutanoate [periplasm] + H+ [periplasm] -> 4-Aminobutanoate [cytosol] + H+ [cytosol]
   Genes: WP_059002927.1

24. Sn-Glycerol 3-phosphate transport via ABC system (periplasm), EC 3.6.3.20
   ATP [cytosol] + H2O [cytosol] + Glycerol 3-phosphate [periplasm] -> ADP [cytosol] + Glycerol 3-phosphate [cytosol] + H+ [cytosol] + Phosphate [cytosol]

25. Glycerol transport via channel (periplasm)
   Glycerol [cytosol] <-> Glycerol [periplasm]
   Genes: none (spontaneous)

26. Glycine transport in via sodium symport (periplasm)
   Glycine [periplasm] + Sodium [periplasm] -> Glycine [cytosol] + Sodium [cytosol]
   Genes: WP_059003353.1 or WP_059004624.1

27. Guanine transport in via proton symport (periplasm)
   Guanine [periplasm] + H+ [periplasm] -> Guanine [cytosol] + H+ [cytosol]
   Genes: WP_059004514.1

28. H2O transport via diffusion (periplasm)
   H2O [periplasm] <-> H2O [cytosol]
   Genes: none (spontaneous)

29. Hexanoate transport via proton symport, reversible (periplasm)
   H+ [periplasm] + Hexanoate (n-C6:0) [periplasm] <-> H+ [cytosol] + Hexanoate (n-C6:0) [cytosol]

30. Hypoxanthine transport in via proton symport (periplasm)
   H+ [periplasm] + Hypoxanthine [periplasm] -> H+ [cytosol] + Hypoxanthine [cytosol]
   Genes: WP_059004514.1

31. Ammonium transport out via K+ antiport (periplasm)
   Potassium [cytosol] + Ammonium [periplasm] -> Ammonium [cytosol] + Potassium [periplasm]

32. Phosphatidate transport via ABC system (n-C12:0, periplasm)
   ATP [cytosol] + H2O [cytosol] + 1,2-didodecanoyl-sn-glycerol 3-phosphate [cytosol] -> ADP [cytosol] + H+ [cytosol] + Phosphate [cytosol] + 1,2-didodecanoyl-sn-glycerol 3-phosphate [periplasm]
   Genes: WP_059004268.1 or WP_059004976.1

33. Phosphatidate transport via ABC system (n-C14:0, periplasm)
   ATP [cytosol] + H2O [cytosol] + 1,2-ditetradecanoyl-sn-glycerol 3-phosphate [cytosol] -> ADP [cytosol] + H+ [cytosol] + Phosphate [cytosol] + 1,2-ditetradecanoyl-sn-glycerol 3-phosphate [periplasm]
   Genes: WP_059004268.1 or WP_059004976.1

34. Phosphatidate transport via ABC system (n-C16:0, periplasm)
   ATP [cytosol] + H2O [cytosol] + 1,2-dihexadecanoyl-sn-glycerol 3-phosphate [cytosol] -> ADP [cytosol] + H+ [cytosol] + Phosphate [cytosol] + 1,2-dihexadecanoyl-sn-glycerol 3-phosphate [periplasm]
   Genes: WP_059004268.1 or WP_059004976.1

35. Phosphatidate transport via ABC system (n-C16:1, periplasm)
   ATP [cytosol] + H2O [cytosol] + 1,2-dihexadec-9-enoyl-sn-glycerol 3-phosphate [cytosol] -> ADP [cytosol] + H+ [cytosol] + Phosphate [cytosol] + 1,2-dihexadec-9-enoyl-sn-glycerol 3-phosphate [periplasm]
   Genes: WP_059004268.1 or WP_059004976.1

36. Phosphatidate transport via ABC system (n-C18:0, periplasm)
   ATP [cytosol] + H2O [cytosol] + 1,2-dioctadecanoyl-sn-glycerol 3-phosphate [cytosol] -> ADP [cytosol] + H+ [cytosol] + Phosphate [cytosol] + 1,2-dioctadecanoyl-sn-glycerol 3-phosphate [periplasm]
   Genes: WP_059004268.1 or WP_059004976.1

37. Phosphatidate transport via ABC system (n-C18:1, periplasm)
   ATP [cytosol] + H2O [cytosol] + 1,2-dioctadec-11-enoyl-sn-glycerol 3-phosphate [cytosol] -> ADP [cytosol] + H+ [cytosol] + Phosphate [cytosol] + 1,2-dioctadec-11-enoyl-sn-glycerol 3-phosphate [periplasm]
   Genes: WP_059004268.1 or WP_059004976.1

38. Phosphatidylethanolamine transport via ABC system (n-C12:0, periplasm)
   ATP [cytosol] + H2O [cytosol] + Phosphatidylethanolamine (didodecanoyl, n-C12:0) [cytosol] -> ADP [cytosol] + H+ [cytosol] + Phosphate [cytosol] + Phosphatidylethanolamine (didodecanoyl, n-C12:0) [periplasm]
   Genes: WP_059004268.1 or WP_059004976.1

39. Phosphatidylethanolamine transport via ABC system (n-C14:0, periplasm)
   ATP [cytosol] + H2O [cytosol] + Phosphatidylethanolamine (ditetradecanoyl, n-C14:0) [cytosol] -> ADP [cytosol] + H+ [cytosol] + Phosphate [cytosol] + Phosphatidylethanolamine (ditetradecanoyl, n-C14:0) [periplasm]
   Genes: WP_059004268.1 or WP_059004976.1

40. Phosphatidylethanolamine transport via ABC system (n-C16:0, periplasm)
   ATP [cytosol] + H2O [cytosol] + Phosphatidylethanolamine (dihexadecanoyl, n-C16:0) [cytosol] -> ADP [cytosol] + H+ [cytosol] + Phosphate [cytosol] + Phosphatidylethanolamine (dihexadecanoyl, n-C16:0) [periplasm]
   Genes: WP_059004268.1 or WP_059004976.1

41. Phosphatidylethanolamine transport via ABC system (n-C16:1, periplasm)
   ATP [cytosol] + H2O [cytosol] + Phosphatidylethanolamine (dihexadec-9enoyl, n-C16:1) [cytosol] -> ADP [cytosol] + H+ [cytosol] + Phosphate [cytosol] + Phosphatidylethanolamine (dihexadec-9enoyl, n-C16:1) [periplasm]
   Genes: WP_059004268.1 or WP_059004976.1

42. Phosphatidylethanolamine transport via ABC system (n-C18:0, periplasm)
   ATP [cytosol] + H2O [cytosol] + Phosphatidylethanolamine (dioctadecanoyl, n-C18:0) [cytosol] -> ADP [cytosol] + H+ [cytosol] + Phosphate [cytosol] + Phosphatidylethanolamine (dioctadecanoyl, n-C18:0) [periplasm]
   Genes: WP_059004268.1 or WP_059004976.1

43. Phosphatidylethanolamine transport via ABC system (n-C18:1, periplasm)
   ATP [cytosol] + H2O [cytosol] + Phosphatidylethanolamine (dioctadec-11-enoyl, n-C18:1) [cytosol] -> ADP [cytosol] + H+ [cytosol] + Phosphate [cytosol] + Phosphatidylethanolamine (dioctadec-11-enoyl, n-C18:1) [periplasm]
   Genes: WP_059004268.1 or WP_059004976.1

44. Phosphatidylglycerol transport via ABC system (n-C12:0, periplasm)
   ATP [cytosol] + H2O [cytosol] + Phosphatidylglycerol (didodecanoyl, n-C12:0) [cytosol] -> ADP [cytosol] + H+ [cytosol] + Phosphate [cytosol] + Phosphatidylglycerol (didodecanoyl, n-C12:0) [periplasm]
   Genes: WP_059004268.1 or WP_059004976.1

45. Phosphatidylglycerol transport via ABC system (n-C14:0, periplasm)
   ATP [cytosol] + H2O [cytosol] + Phosphatidylglycerol (ditetradecanoyl, n-C14:0) [cytosol] -> ADP [cytosol] + H+ [cytosol] + Phosphate [cytosol] + Phosphatidylglycerol (ditetradecanoyl, n-C14:0) [periplasm]
   Genes: WP_059004268.1 or WP_059004976.1

46. Phosphatidylglycerol transport via ABC system (n-C14:1, periplasm)
   ATP [cytosol] + H2O [cytosol] + Phosphatidylglycerol (ditetradec-7-enoyl, n-C14:1) [cytosol] -> ADP [cytosol] + H+ [cytosol] + Phosphate [cytosol] + Phosphatidylglycerol (ditetradec-7-enoyl, n-C14:1) [periplasm]
   Genes: WP_059004268.1 or WP_059004976.1

47. Phosphatidylglycerol transport via ABC system (n-C16:0, periplasm)
   ATP [cytosol] + H2O [cytosol] + Phosphatidylglycerol (dihexadecanoyl, n-C16:0) [cytosol] -> ADP [cytosol] + H+ [cytosol] + Phosphate [cytosol] + Phosphatidylglycerol (dihexadecanoyl, n-C16:0) [periplasm]
   Genes: WP_059004268.1 or WP_059004976.1

48. Phosphatidylglycerol transport via ABC system (n-C16:1, periplasm)
   ATP [cytosol] + H2O [cytosol] + Phosphatidylglycerol (dihexadec-9-enoyl, n-C16:1) [cytosol] -> ADP [cytosol] + H+ [cytosol] + Phosphate [cytosol] + Phosphatidylglycerol (dihexadec-9-enoyl, n-C16:1) [periplasm]
   Genes: WP_059004268.1 or WP_059004976.1

49. Phosphatidylglycerol transport via ABC system (n-C18:0, periplasm)
   ATP [cytosol] + H2O [cytosol] + Phosphatidylglycerol (dioctadecanoyl, n-C18:0) [cytosol] -> ADP [cytosol] + H+ [cytosol] + Phosphate [cytosol] + Phosphatidylglycerol (dioctadecanoyl, n-C18:0) [periplasm]
   Genes: WP_059004268.1 or WP_059004976.1

50. Phosphatidylglycerol transport via ABC system (n-C18:1, periplasm)
   ATP [cytosol] + H2O [cytosol] + Phosphatidylglycerol (dioctadec-11-enoyl, n-C18:1) [cytosol] -> ADP [cytosol] + H+ [cytosol] + Phosphate [cytosol] + Phosphatidylglycerol (dioctadec-11-enoyl, n-C18:1) [periplasm]
   Genes: WP_059004268.1 or WP_059004976.1

51. Phosphatidylglycerophosphate transport via ABC system (n-C12:0, periplasm)
   ATP [cytosol] + H2O [cytosol] + Phosphatidylglycerophosphate (didodecanoyl, n-C12:0) [cytosol] -> ADP [cytosol] + H+ [cytosol] + Phosphate [cytosol] + Phosphatidylglycerophosphate (didodecanoyl, n-C12:0) [periplasm]
   Genes: WP_059004268.1 or WP_059004976.1

52. Phosphatidylglycerophosphate transport via ABC system (n-C14:0, periplasm)
   ATP [cytosol] + H2O [cytosol] + Phosphatidylglycerophosphate (ditetradecanoyl, n-C14:0) [cytosol] -> ADP [cytosol] + H+ [cytosol] + Phosphate [cytosol] + Phosphatidylglycerophosphate (ditetradecanoyl, n-C14:0) [periplasm]
   Genes: WP_059004268.1 or WP_059004976.1

53. Phosphatidylglycerophosphate transport via ABC system (n-C14:1, periplasm)
   ATP [cytosol] + H2O [cytosol] + Phosphatidylglycerophosphate (ditetradec-7-enoyl, n-C14:1) [cytosol] -> ADP [cytosol] + H+ [cytosol] + Phosphate [cytosol] + Phosphatidylglycerophosphate (ditetradec-7-enoyl, n-C14:1) [periplasm]
   Genes: WP_059004268.1 or WP_059004976.1

54. Phosphatidylglycerophosphate transport via ABC system (n-C16:0, periplasm)
   ATP [cytosol] + H2O [cytosol] + Phosphatidylglycerophosphate (dihexadecanoyl, n-C16:0) [cytosol] -> ADP [cytosol] + H+ [cytosol] + Phosphate [cytosol] + Phosphatidylglycerophosphate (dihexadecanoyl, n-C16:0) [periplasm]
   Genes: WP_059004268.1 or WP_059004976.1

55. Phosphatidylglycerophosphate transport via ABC system (n-C16:1, periplasm)
   ATP [cytosol] + H2O [cytosol] + Phosphatidylglycerophosphate (dihexadec-9-enoyl, n-C16:1) [cytosol] -> ADP [cytosol] + H+ [cytosol] + Phosphate [cytosol] + Phosphatidylglycerophosphate (dihexadec-9-enoyl, n-C16:1) [periplasm]
   Genes: WP_059004268.1 or WP_059004976.1

56. Phosphatidylglycerophosphate transport via ABC system (n-C18:0, periplasm)
   ATP [cytosol] + H2O [cytosol] + Phosphatidylglycerophosphate (dioctadecanoyl, n-C18:0) [cytosol] -> ADP [cytosol] + H+ [cytosol] + Phosphate [cytosol] + Phosphatidylglycerophosphate (dioctadecanoyl, n-C18:0) [periplasm]
   Genes: WP_059004268.1 or WP_059004976.1

57. Phosphatidylglycerophosphate transport via ABC system (n-C18:1, periplasm)
   ATP [cytosol] + H2O [cytosol] + Phosphatidylglycerophosphate (dioctadec-11-enoyl, n-C18:1) [cytosol] -> ADP [cytosol] + H+ [cytosol] + Phosphate [cytosol] + Phosphatidylglycerophosphate (dioctadec-11-enoyl, n-C18:1) [periplasm]
   Genes: WP_059004268.1 or WP_059004976.1

58. Phosphate transport in via three Na+ symporter (periplasm)
   3 Sodium [periplasm] + Phosphate [periplasm] -> 3 Sodium [cytosol] + Phosphate [cytosol]
   Genes: WP_059003858.1

59. Na+/Propionate symporter (periplasm)
   Sodium [periplasm] + Propionate (n-C3:0) [periplasm] -> Sodium [cytosol] + Propionate (n-C3:0) [cytosol]
   Genes: WP_021659841.1

60. L-proline reversible transport via proton symport (periplasm)
   H+ [periplasm] + L-Proline [periplasm] <-> H+ [cytosol] + L-Proline [cytosol]

61. Na+/Proline-L symporter (periplasm)
   Sodium [periplasm] + L-Proline [periplasm] -> Sodium [cytosol] + L-Proline [cytosol]
   Genes: WP_021659841.1

62. D-ribose transport via ABC system (periplasm), EC 3.6.3.17
   ATP [cytosol] + H2O [cytosol] + D-Ribose [periplasm] -> ADP [cytosol] + H+ [cytosol] + Phosphate [cytosol] + D-Ribose [cytosol]
   Genes: WP_059005596.1

63. Salmochelin S4 transport via ABC system periplasm
   ATP [cytosol] + H2O [cytosol] + Salmochelin-S4 [cytosol] -> ADP [cytosol] + H+ [cytosol] + Phosphate [cytosol] + Salmochelin-S4 [periplasm]
   Genes: WP_059005177.1

64. Thymidine transport in via proton symport (periplasm)
   H+ [periplasm] + Thymidine [periplasm] <-> H+ [cytosol] + Thymidine [cytosol]

65. L-arginine transport via ABC system (periplasm), EC 3.6.3.21
   ATP [cytosol] + H2O [cytosol] + L-Arginine [periplasm] -> ADP [cytosol] + L-Arginine [cytosol] + H+ [cytosol] + Phosphate [cytosol]
   Genes: WP_059004546.1 and WP_059005558.1

66. L-arginine transport out via proton antiport (cytoplasm to periplasm)
   L-Arginine [cytosol] + H+ [periplasm] -> H+ [cytosol] + L-Arginine [periplasm]

67. Arsenate reversible transport via symport (periplasm)
   H+ [periplasm] + Arsenate [periplasm] <-> Arsenate [cytosol] + H+ [cytosol]
   Genes: WP_059004986.1

68. Arsenate transporter via sodium antiport (periplasm)
   Arsenate [cytosol] + Sodium [periplasm] -> Sodium [cytosol] + Arsenate [periplasm]

69. L-cysteine uptake via ABC system (periplasm), EC 3.6.3.21
   ATP [cytosol] + H2O [cytosol] + L-Cysteine [periplasm] -> ADP [cytosol] + L-Cysteine [cytosol] + H+ [cytosol] + Phosphate [cytosol]
   Genes: WP_059004134.1 and WP_059004546.1 and WP_059004547.1

70. L-cysteine export via facilitated transport
   L-Cysteine [cytosol] -> L-Cysteine [periplasm]
   Genes: WP_059005429.1

Genes: WP_059002927.1, WP_059003353.1, WP_059004624.1, WP_059004546.1, WP_059005558.1, WP_059004986.1, WP_059004134.1, WP_059004547.1, WP_059005429.1, WP_021657969.1, WP_075109685.1, WP_059005177.1, WP_059005028.1, WP_059004514.1, WP_059004268.1, WP_059004976.1, WP_059003858.1, WP_021659841.1, WP_059005596.1

Subsystem: Transport, Inner Membrane